One subsystem of Path2Models BMID000000141829, a genome-scale metabolic model of Proteus mirabilis (strain HI4320): 1 reaction and 2 genes.
The model assigns no subsystems; reactions are grouped by the KEGG pathway of their KEGG reaction, so a group may be only a fragment of its pathway. Arrows are two-way because the pipeline did not curate directions.

1. dTDPglucose 4,6-hydro-lyase, EC 4.2.1.46
   H2O + dTDP-4-dehydro-6-deoxy-alpha-D-glucose <-> dTDP-alpha-D-glucose  (intracellular)
   Genes: rffG or MetaCyc_GJIW_3396_MONOMER

Genes: rffG, MetaCyc_GJIW_3396_MONOMER

Subsystem: Biosynthesis of vancomycin group antibiotics